One subsystem of SRR9206167.asm1 (Gibbons-Lab/2021_microbiome_course_data), a genome-scale metabolic model of an organism or community that the file does not name: 3 reactions and 1 gene.
The model file names no subsystems; reactions are grouped by the subsystem or pathway that their identifiers have in BiGG, VMH, KEGG or MetaCyc, so a group may be only a fragment of its pathway.

reaction | equation | compartment | EC | gene rule | PMID
Cysteine racemase | L-Cysteine <=> D-Cysteine | cytosol | - | k141_65_40 | -
Methionine racemase | L-Methionine <=> D-Methionine | cytosol | - | k141_65_40 | -
D Amino acid dehydrogenase  D met | Flavin adenine dinucleotide oxidized + H2O + D-Methionine => 2-keto-4-methylthiobutyrate + Flavin adenine dinucleotide reduced + Ammonium | cytosol | - | - | -

Subsystem: Alternate Carbon and Nitrogen source, D Amino acids Metabolism